Histidine metabolism - Streptococcus mutans LJ23 (serotype k)
KEGG pathway smj00340
Organism: Streptococcus mutans LJ23 (serotype k) (Prokaryotes > Bacteria > Bacilli > Streptococcus)
Genes are placed on KEGG's reference pathway by orthology. The organism may not use every step.
Class: Metabolism > Amino acid metabolism

## Histidine biosynthesis, PRPP => histidine (module M00026, complete in this genome)
1) 5-Phospho-alpha-D-ribose 1-diphosphate <=> 1-(5-Phospho-D-ribosyl)-ATP. 1-(5-Phospho-D-ribosyl)-ATP + Diphosphate <=> ATP + 5-Phospho-alpha-D-ribose 1-diphosphate (R01071, EC 2.4.2.17). Catalysed by ATP phosphoribosyltransferase: hisG (SMULJ23_0780); ATP phosphoribosyltransferase regulatory subunit: hisZ (SMULJ23_0779).
2) 1-(5-Phospho-D-ribosyl)-ATP => Phosphoribosyl-AMP. 1-(5-Phospho-D-ribosyl)-ATP + H2O <=> Phosphoribosyl-AMP + Diphosphate (R04035, EC 3.6.1.31). Catalysed by phosphoribosyl-ATP pyrophosphohydrolase: hisE (SMULJ23_0790).
3) Phosphoribosyl-AMP => 5-(5-Phospho-D-ribosylaminoformimino)-1-(5-phosphoribosyl)-imidazole-4-carboxamide. Phosphoribosyl-AMP + H2O <=> 5-(5-Phospho-D-ribosylaminoformimino)-1-(5-phosphoribosyl)-imidazole-4-carboxamide (R04037, EC 3.5.4.19). Catalysed by phosphoribosyl-AMP cyclohydrolase: hisI (SMULJ23_0788).
4) 5-(5-Phospho-D-ribosylaminoformimino)-1-(5-phosphoribosyl)-imidazole-4-carboxamide <=> N-(5'-Phospho-D-1'-ribulosylformimino)-5-amino-1-(5''-phospho-D-ribosyl)-4-imidazolecarboxamide (R04640, EC 5.3.1.16). Catalysed by phosphoribosylformimino-5-aminoimidazole carboxamide ribotide isomerase: hisA (SMULJ23_0786).
5) N-(5'-Phospho-D-1'-ribulosylformimino)-5-amino-1-(5''-phospho-D-ribosyl)-4-imidazolecarboxamide => D-erythro-1-(Imidazol-4-yl)glycerol 3-phosphate. N-(5'-Phospho-D-1'-ribulosylformimino)-5-amino-1-(5''-phospho-D-ribosyl)-4-imidazolecarboxamide + L-Glutamine <=> D-erythro-1-(Imidazol-4-yl)glycerol 3-phosphate + 1-(5'-Phosphoribosyl)-5-amino-4-imidazolecarboxamide + L-Glutamate (R04558, EC 4.3.2.10). Catalysed by imidazole glycerol-phosphate synthase subunit HisF: hisF (SMULJ23_0787); imidazole glycerol-phosphate synthase subunit HisH: hisH (SMULJ23_0785).
6) D-erythro-1-(Imidazol-4-yl)glycerol 3-phosphate => 3-(Imidazol-4-yl)-2-oxopropyl phosphate. D-erythro-1-(Imidazol-4-yl)glycerol 3-phosphate <=> 3-(Imidazol-4-yl)-2-oxopropyl phosphate + H2O (R03457, EC 4.2.1.19). Catalysed by imidazoleglycerol-phosphate dehydratase: hisB (SMULJ23_0783).
7) 3-(Imidazol-4-yl)-2-oxopropyl phosphate <=> L-Histidinol phosphate. L-Histidinol phosphate + 2-Oxoglutarate <=> 3-(Imidazol-4-yl)-2-oxopropyl phosphate + L-Glutamate (R03243, EC 2.6.1.9). Catalysed by histidinol-phosphate aminotransferase: hisC (SMULJ23_0778).
8) L-Histidinol phosphate => L-Histidinol. L-Histidinol phosphate + H2O <=> L-Histidinol + Orthophosphate (R03013, EC 3.1.3.15). Catalysed by histidinol-phosphatase (PHP family): hisK (SMULJ23_0633).
9) L-Histidinol => L-Histidinal. L-Histidinol + NAD+ <=> L-Histidinal + NADH + H+ (R03012, EC 1.1.1.23). Catalysed by histidinol dehydrogenase: hisD (SMULJ23_0781).
10) L-Histidinal => L-Histidine. L-Histidinal + H2O + NAD+ <=> L-Histidine + NADH + H+ (R01163, EC 1.1.1.23). Catalysed by histidinol dehydrogenase: hisD.

## Further reactions
  Urocanate => Dihydrourocanate. Dihydrourocanate + Acceptor <=> Urocanate + Reduced acceptor (R10330, EC 1.3.99.33). Catalysed by urocanate reductase: SMULJ23_0173.

## Modules complete in this genome
  Histidine biosynthesis, PRPP => histidine (M00026)
